One subsystem of Path2Models BMID000000142077, a genome-scale metabolic model of Clostridium saccharoperbutylacetonicum N1-4(HMT): 25 reactions and 34 genes.
The model assigns no subsystems; reactions are grouped by the KEGG pathway of their KEGG reaction, so a group may be only a fragment of its pathway. Arrows are two-way because the pipeline did not curate directions.

1. 10-Formyltetrahydrofolate:L-methionyl-tRNA N-formyltransferase, EC 2.1.2.9
   (6S)-5,6,7,8-tetrahydrofolate + N-formylmethionyl-tRNA(fMet) ⇌ 10-formyltetrahydrofolate(2-) + Met-tRNA(Met)  (intracellular)
   Genes: Cspa_c12830

2. L-Methionine:tRNAMet ligase (AMP-forming), EC 6.1.1.10
   H(+) + diphosphate(3-) + AMP + Met-tRNA(Met) ⇌ ATP + L-methionine zwitterion + tRNA(Met)  (intracellular)
   Genes: Cspa_c00660 or Cspa_c08900 or Cspa_c18430

3. L-Cysteine:tRNA(Cys) ligase (AMP-forming), EC 6.1.1.16
   H(+) + ATP + L-cysteine zwitterion + tRNA(Cys) ⇌ diphosphate(3-) + AMP + L-cysteinyl-tRNA(Cys)  (intracellular)
   Genes: Cspa_c01670 or Cspa_c25230

4. L-glutamate:tRNA(Glu) ligase (AMP-forming), EC 6.1.1.17, 6.1.1.24
   ATP + L-glutamate + tRNA(Glu) ⇌ diphosphate(3-) + AMP + L-glutamyl-tRNA(Glu)  (intracellular)
   Genes: Cspa_c05360

5. Glu-tRNA(Gln):L-glutamine amido-ligase(ADP-forming), EC 6.3.5.7
   H2O + ATP + L-glutamine zwitterion + L-glutamyl-tRNA(Glu) ⇌ 2 H(+) + ADP + L-glutamate + Gln-tRNA(Gln) + phosphate  (intracellular)
   Genes: Cspa_c31990 or Cspa_c32000 or Cspa_c32010

6. L-Glutamine:tRNA(Gln) ligase (AMP-forming), EC 6.1.1.18
   H(+) + diphosphate(3-) + AMP + Gln-tRNA(Gln) ⇌ ATP + L-glutamine zwitterion + tRNA(Gln)  (intracellular)
   Genes: Cspa_c05450

7. Asp-tRNA(Asn):L-glutamine amido-ligase (ADP-forming), EC 6.3.5.6
   H2O + ATP + L-glutamine zwitterion + L-aspartyl-tRNA(Asn) ⇌ 2 H(+) + ADP + L-glutamate + Asn-tRNA(Asn) + phosphate  (intracellular)
   Genes: Cspa_c31990 or Cspa_c32000 or Cspa_c32010

8. L-Asparagine:tRNA(Asn) ligase (AMP-forming), EC 6.1.1.22
   H(+) + diphosphate(3-) + AMP + Asn-tRNA(Asn) ⇌ L-asparagine zwitterion + ATP + tRNA(Asn)  (intracellular)
   Genes: Cspa_c00990

9. L-Aspartate:tRNAAsp ligase (AMP-forming), EC 6.1.1.-, 6.1.1.23
   ATP + L-aspartate(1-) + tRNA(Asn) ⇌ diphosphate(3-) + AMP + L-aspartyl-tRNA(Asn)  (intracellular)
   Genes: Cspa_c31980 or Cspa_c35300

10. L-Aspartate:tRNA(Asp) ligase (AMP-forming), EC 6.1.1.12, 6.1.1.23
   ATP + L-aspartate(1-) + tRNA(Asp) ⇌ diphosphate(3-) + AMP + L-aspartyl-tRNA(Asn)  (intracellular)
   Genes: Cspa_c25710 or Cspa_c31980 or Cspa_c35300

11. L-Isoleucine:tRNA(Ile) ligase (AMP-forming), EC 6.1.1.5
   H(+) + diphosphate(3-) + AMP + L-isoleucyl-tRNA(Ile) ⇌ L-isoleucine zwitterion + ATP + tRNA(Ile)  (intracellular)
   Genes: Cspa_c00570

12. L-Histidine:tRNA(His) ligase (AMP-forming), EC 6.1.1.21
   H(+) + diphosphate(3-) + AMP + L-histidyl-tRNA(His) ⇌ L-histidine zwitterion + ATP + tRNA(His)  (intracellular)
   Genes: Cspa_c05640 or Cspa_c25700

13. L-Phenylalanine:tRNA(Ala) ligase (AMP-forming), EC 6.1.1.20
   H(+) + diphosphate(3-) + AMP + L-phenylalanyl-tRNA(Phe) ⇌ ATP + tRNA(Phe) + L-phenylalanine  (intracellular)
   Genes: Cspa_c26190 or Cspa_c26200

14. L-Arginine:tRNA(Arg) ligase (AMP-forming), EC 6.1.1.19
   2 H(+) + diphosphate(3-) + AMP + Arg-tRNA(Arg) ⇌ ATP + L-argininium(1+) + tRNA(Arg)  (intracellular)
   Genes: Cspa_c11060 or Cspa_c47200

15. glycine:tRNA(Gly) ligase (AMP-forming), EC 6.1.1.14
   H(+) + diphosphate(3-) + AMP + glycyl-tRNA(Gly) ⇌ glycine + ATP + tRNA(Gly)  (intracellular)
   Genes: Cspa_c01390

16. L-Serine:tRNA(Ser) ligase (AMP-forming), EC 6.1.1.11
   H(+) + diphosphate(3-) + AMP + L-seryl-tRNA(Ser) ⇌ ATP + L-serine + tRNA(Ser)  (intracellular)
   Genes: Cspa_c14440

17. L-serine:tRNASec ligase (AMP-forming), EC 6.1.1.11
   H(+) + ATP + L-serine + tRNA(Sec) ⇌ diphosphate(3-) + AMP + L-seryl-tRNA(Sec)  (intracellular)
   Genes: Cspa_c14440

18. L-Valine:tRNAVal ligase (AMP-forming), EC 6.1.1.9
   H(+) + diphosphate(3-) + AMP + L-valyl-tRNA(Val) ⇌ L-valine zwitterion + ATP + tRNA(Val)  (intracellular)
   Genes: Cspa_c35240

19. L-Alanine:tRNA(Ala) ligase (AMP-forming), EC 6.1.1.7
   H(+) + diphosphate(3-) + AMP + Ala-tRNA(Ala) ⇌ ATP + L-alanine zwitterion + tRNA(Ala)  (intracellular)
   Genes: Cspa_c12440

20. L-Lysine:tRNALys ligase (AMP-forming), EC 6.1.1.6
   H(+) + ATP + L-lysinium(1+) + MNXM95609 ⇌ diphosphate(3-) + AMP + L-lysyl-tRNA(Lys)  (intracellular)
   Genes: Cspa_c01340

21. L-Leucine:tRNA(Leu) ligase (AMP-forming), EC 6.1.1.4
   H(+) + diphosphate(3-) + AMP + Leu-tRNA(Leu) ⇌ L-leucine zwitterion + ATP + tRNA(Leu)  (intracellular)
   Genes: Cspa_c53150

22. L-Threonine:tRNA(Thr) ligase (AMP-forming), EC 6.1.1.3
   H(+) + diphosphate(3-) + AMP + L-threonyl-tRNA(Thr) ⇌ L-threonine zwitterion + ATP + tRNA(Thr)  (intracellular)
   Genes: Cspa_c03310

23. L-Tryptophan -tRNA(Trp) ligase (AMP-forming), EC 6.1.1.2
   H(+) + diphosphate(3-) + AMP + L-tryptophyl-tRNA(Trp) ⇌ ATP + tRNA(Trp) + L-tryptophan zwitterion  (intracellular)
   Genes: Cspa_c08790

24. L-Tyrosine:tRNA(Tyr) ligase (AMP-forming), EC 6.1.1.1
   H(+) + diphosphate(3-) + AMP + L-tyrosyl-tRNA(Tyr) ⇌ ATP + L-tyrosine zwitterion + tRNA(Tyr)  (intracellular)
   Genes: Cspa_c00820 or Cspa_c53410

25. L-proline:tRNA(Pro) ligase (AMP-forming), EC 6.1.1.15
   H(+) + diphosphate(3-) + AMP + L-prolyl-tRNA(Pro) ⇌ L-proline + ATP + tRNA(Pro)  (intracellular)
   Genes: Cspa_c01660 or Cspa_c38330

Subsystem: Aminoacyl-tRNA biosynthesis